AGORA 1.03 Lactococcus lactis subsp. lactis Il1403: Vitamin B6 metabolism
Organism: Lactococcus lactis subsp. lactis Il1403
12 reactions and 8 genes.

1. Erythrose 4-phosphate dehydrogenase (E4PD), EC 1.2.1.72
   D-Erythrose 4-phosphate + H2O + NAD+ ⇌ 4-Phospho-D-erythronate + 2 H+ + NADH  (cytosol)
   Genes: 272623.1.peg.2301 or 272623.1.peg.574

2. Erythronate 4-phosphate (4per) dehydrogenase (PERD), EC 1.1.1.290
   4-Phospho-D-erythronate + NAD+ ⇌ H+ + NADH + 2-Oxo-3-hydroxy-4-phosphobutanoate  (cytosol)
   Genes: 272623.1.peg.2042 or 272623.1.peg.619

3. O-Phospho-4-hydroxy-L-threonine:2-oxoglutarate aminotransferase (OHPBAT), EC 2.6.1.52
   L-glutamate(1-) + 2-Oxo-3-hydroxy-4-phosphobutanoate ⇌ 2-Oxoglutarate + O-Phospho-4-hydroxy-L-threonine  (cytosol)
   Genes: 272623.1.peg.618

4. 4-Hydroxy-L-threonine synthase (4HTHRS), EC 4.2.3, 4.2.3.1
   H2O + O-Phospho-4-hydroxy-L-threonine → 4-Hydroxy-L-threonine + phosphate  (cytosol)
   Genes: g.613.peg.1271

5. NAD-dependent threonine 4-phosphate dehydrogenase (PHTHRDH)
   NAD+ + O-Phospho-4-hydroxy-L-threonine ⇌ 2-Amino-3-oxo-4-phosphonooxybutyrate + H+ + NADH  (cytosol)

6. 4-hydroxythreonine-4-phosphate dehydrogenase (AMOPBHL)
   2-Amino-3-oxo-4-phosphonooxybutyrate + H+ → 3-Amino-2-oxopropyl phosphate + CO2  (cytosol)

7. pyridoxine 5-phosphate synthase (PDX5PSYN)
   3-Amino-2-oxopropyl phosphate + 1-deoxy-D-xylulose 5-phosphate → 2 H2O + H+ + Pyridoxine 5-phosphate + phosphate  (cytosol)

8. pyridoxine 5-phosphate oxidase (anaerboic (PDX5PO2)
   NAD+ + Pyridoxine 5-phosphate → H+ + NADH + Pyridoxal 5-phosphate  (cytosol)

9. Pyridoxine 5-Phosphate Phosphatase (PDXPP), EC 3.1.3.74
   H2O + Pyridoxine 5-phosphate → phosphate + Pyridoxine  (cytosol)

10. Pyridoxine Kinase (PYDXNK), EC 2.7.1.35
   ATP + Pyridoxine → ADP + H+ + Pyridoxine 5-phosphate  (cytosol)
   Genes: g.613.peg.487

11. Pyridoxamine Kinase (PYDAMK), EC 2.7.1.35
   ATP + Pyridoxamine → ADP + H+ + Pyridoxamine 5-phosphate  (cytosol)
   Genes: g.613.peg.487

12. Pyridoxal Kinase (PYDXK), EC 2.7.1.35
   ATP + Pyridoxal → ADP + H+ + Pyridoxal 5-phosphate  (cytosol)
   Genes: 272623.1.peg.502

Genes: g.613.peg.1271, 272623.1.peg.2301, 272623.1.peg.574, 272623.1.peg.618, 272623.1.peg.2042, 272623.1.peg.619, g.613.peg.487, 272623.1.peg.502